Inositol phosphate metabolism in an organism or community that the file does not name
Subsystem of Bacteroides vulgatus ERR1022358 (petemeng/metagenomics-best-practices), a genome-scale metabolic model of an organism or community that the file does not name. It holds 3 reactions and 2 genes.
The model file names no subsystems; reactions are grouped by the subsystem or pathway that their identifiers have in BiGG, VMH, KEGG or MetaCyc, so a group may be only a fragment of its pathway.

reaction | equation | compartment | EC | gene rule | PMID
Myo-inositol-1-phosphate isomerase | 1D-myo-inositol 1-phosphate(2-) ⇌ D-Glucose 6-phosphate | cytosol | 5.5.1.4 | ERR1022358.contigs.RAST.CDS.2377 | -
Myo-Inositol 3-Phosphatase | H2O + 1D-myo-inositol 3-phosphate(2-) → myo-inositol + phosphate | cytosol | 3.1.3.25 | ERR1022358.contigs.RAST.CDS.2059 | -
Myo-Inositol 4-Phosphatase | H2O + 1D-myo-inositol 4-phosphate(2-) → myo-inositol + phosphate | cytosol | 3.1.3.25 | ERR1022358.contigs.RAST.CDS.2059 | -